Reactions with no subsystem in [Clostridium] scindens ATCC 35704 (part 1 of 2)
Subsystem of . (ModelSEED/MicrobiomeNotebooks), a genome-scale metabolic model of [Clostridium] scindens ATCC 35704. It holds 291 reactions and 234 genes.

- ATP + CoA + fa6 => PPi + AMP + fa6coa in the cytosol. FACOAL160(ISO) (EC 6.2.1.3), encoded by AHPNMI_01180 or AHPNMI_10335 or AHPNMI_12310.
- CoA + Myristoyl-ACP <=> Myristoyl-CoA + ACP in the cytosol. [Acyl-carrier-protein] acetyltransferase, encoded by AHPNMI_15535.
- ATP + ACP + hexadecenoate => PPi + AMP + 2 H+ + Hexadecenoyl-ACP in the cytosol. acyl-[acyl-carrier-protein] synthetase  (n-C16:1) (EC 6.2.1.20), encoded by AHPNMI_08535 or AHPNMI_10330 or AHPNMI_12295 or AHPNMI_15545.
- ATP + ddca + ACP => PPi + AMP + H+ + Dodecanoyl-ACP in the cytosol. laurate-[acyl-carrier-protein] ligase (EC 6.2.1.20), encoded by AHPNMI_08535 or AHPNMI_10330 or AHPNMI_12295 or AHPNMI_15545.
- Glycerol-3-phosphate + Dodecanoyl-ACP => ACP + 1-dodecanoyl-sn-glycerol 3-phosphate in the cytosol. glycerol-3-phosphate acyltransferase (C12:0) (EC 2.3.1.15), encoded by AHPNMI_08535 or AHPNMI_10330 or AHPNMI_12295 or AHPNMI_15545.
- ATP + ACP + tetradecenoate => PPi + AMP + 2 H+ + Tetradecenoyl-ACP in the cytosol. acyl-[acyl-carrier-protein] synthetase  (n-C14:1) (EC 6.2.1.20), encoded by AHPNMI_08535 or AHPNMI_10330 or AHPNMI_12295 or AHPNMI_15545.
- 2 H+ + Glycerol-3-phosphate + Tetradecenoyl-ACP => ACP + 1-tetradec-7-enoyl-sn-glycerol 3-phosphate in the cytosol. glycerol-3-phosphate acyltransferase (C14:1) (EC 2.3.1.15), encoded by AHPNMI_08535 or AHPNMI_10330 or AHPNMI_12295 or AHPNMI_15545.
- 0.0332 DNA + 0.6256 Protein + 0.2202 mRNA + 0.00548423 CoM + 0.00548423 5-O-({[(2S)-1-{[(1S)-1-carboxylato-4-{[(1S)-1-carboxylato-4-{[(1S)-1,3-dicarboxylatopropyl]amino}-4-oxobutyl]amino}-4-oxobutyl]amino}-1-oxopropan-2-yl]oxy}phosphinato)-1-deoxy-1-(8-hydroxy-2,4-dioxo-2H-pyrimido[4,5-b]quinolin-3-id-10(4H)-yl)-D-ribitol + 0.00548423 Calomide + 0.00548423 HTP + 0.00548423 Tetrahydrofolate + 0.00548423 Acetyl-CoA + 0.00548423 CoA + 0.00548423 NAD + 0.00548423 NADH + 0.00548423 NADP + 0.00548423 NADPH + 0.00548423 Succinyl-CoA + 0.00548423 methanofuran b + 0.00548423 Putrescine + 0.00548423 Spermidine + 0.00548423 ACP + 0.0106068 2,3-bis-O-geranylgeranyl-sn-glycero-1-phosphoethanolamine + 0.0106068 (2S)-2,3-bis{[(3R,7R,11R)-3,7,11,15-tetramethylhexadecyl]oxy}propyl (1S,2R,3S,4S,5R,6R)-2,3,4,6-tetrahydroxy-5-(phosphonatooxy)cyclohexyl phosphate + 0.0106068 2,3-O-diphytanyl-sn-glycero-1-phospho-myo-inositol + 0.0106068 2,3-O-phytanyl-sn-glycero-1-phosphoethanolamine + 0.0106068 (2S,8S,12E,16E,20E)-2-azaniumyl-13,17,21,25-tetramethyl-5-oxido-8-{[(2E,6E,10E)-3,7,11,15-tetramethylhexadeca-2,6,10,14-tetraen-1-yl]oxy}-4,6,10-trioxa-5-phosphahexacosa-12,16,20,24-tetraen-1-oate 5-oxide + 0.0106068 (2S,8S,13R,17R,21R)-2-azaniumyl-13,17,21,25-tetramethyl-5-oxido-8-{[(3R,7R,11R)-3,7,11,15-tetramethylhexadecyl]oxy}-4,6,10-trioxa-5-phosphahexacosan-1-oate 5-oxide + 0.00432681 UDP-glucose + 0.00432681 UDP-galactose + 0.00432681 UDP-N-acetyl-D-galactosamine + 0.00432681 UDPglucuronate + 40 ATP + 40 H2O => 0.00548423 Dimethylbenzimidazole + 0.00548423 Cobinamide + 39.9945 ADP + 0.00548423 apo-ACP + 39.9945 Phosphate + 40 H+ + Biomass in the cytosol. GramNegativeBiomass, no gene assigned.
- H2O + 1-tetradec-7-enoyl-sn-glycerol 3-phosphate => 2 H+ + Glycerol-3-phosphate + tetradecenoate in the cytosol. Lysophospholipase L1 (2-acylglycerophosphotidate, n-C14:1) (periplasm) (EC 3.1.1.5), encoded by AHPNMI_00320 or AHPNMI_01910.
- Glycerol-3-phosphate + CDP-1,2-diisopentadecanoylglycerol <=> CMP + Diisopentadecanoylphosphatidylglycerophosphate in the cytosol. isopentadecanoyl-CDPdiacylglycerol:sn-glycerol-3-phosphate 3-phosphatidyltransferase (EC 2.7.8.5), encoded by AHPNMI_08365 or AHPNMI_12770.
- H2O + 2-dodecanoyl-sn-glycerol 3-phosphate <=> 2 H+ + Glycerol-3-phosphate + ddca in the cytosol. Lysophospholipase L2 (2-acylglycerophosphotidate, n-C12:0) (EC 3.1.1.5), encoded by AHPNMI_00320 or AHPNMI_01910.
- H2O + 1-dodecanoyl-sn-glycerol 3-phosphate <=> H+ + Glycerol-3-phosphate + ddca in the cytosol. Lysophospholipase L1 (2-acylglycerophosphotidate, n-C12:0) (periplasm) (EC 3.1.1.5), encoded by AHPNMI_00320 or AHPNMI_01910.
- H2O + 2-octadec-11-enoyl-sn-glycerol 3-phosphate <=> 2 H+ + Glycerol-3-phosphate + octadecenoate in the cytosol. Lysophospholipase L2 (2-acylglycerophosphotidate, n-C18:1) (EC 3.1.1.5), encoded by AHPNMI_00320 or AHPNMI_01910.
- H2O + 1-octadec-11-enoyl-sn-glycerol 3-phosphate <=> 2 H+ + Glycerol-3-phosphate + octadecenoate in the cytosol. Lysophospholipase L1 (2-acylglycerophosphotidate, n-C18:1) (periplasm) (EC 3.1.1.5), encoded by AHPNMI_00320 or AHPNMI_01910.
- Glycerol-3-phosphate + CDP-1,2-dianteisopentadecanoylglycerol <=> CMP + Dianteisopentadecanoylphosphatidylglycerophosphate in the cytosol. anteisopentadecanoyl-CDPdiacylglycerol:sn-glycerol-3-phosphate 3-phosphatidyltransferase (EC 2.7.8.5), encoded by AHPNMI_08365 or AHPNMI_12770.
- H2O + 1-hexadecanoyl-sn-glycerol 3-phosphate <=> 2 H+ + Glycerol-3-phosphate + Palmitate in the cytosol. Lysophospholipase L1 (2-acylglycerophosphotidate, n-C16:0) (periplasm) (EC 3.1.1.5), encoded by AHPNMI_00320 or AHPNMI_01910.
- Glycerol-3-phosphate + CDP-1,2-dihexadecanoylglycerol <=> CMP + Phosphatidylglycerophosphate dihexadecanoyl in the cytosol. Phosphatidylglycerol synthase (n-C16:0) (EC 2.7.8.5), encoded by AHPNMI_08365 or AHPNMI_12770.
- Glycerol-3-phosphate + CDP-1,2-dioctadec-11-enoylglycerol <=> CMP + Phosphatidylglycerophosphate dioctadec-11-enoyl in the cytosol. Phosphatidylglycerol synthase (n-C18:1) (EC 2.7.8.5), encoded by AHPNMI_08365 or AHPNMI_12770.
- H2O + 2-octadecanoyl-sn-glycerol 3-phosphate <=> 2 H+ + Glycerol-3-phosphate + ocdca in the cytosol. Lysophospholipase L2 (2-acylglycerophosphotidate, n-C18:0) (EC 3.1.1.5), encoded by AHPNMI_00320 or AHPNMI_01910.
- H2O + 1-octadecanoyl-sn-glycerol 3-phosphate <=> H+ + Glycerol-3-phosphate + ocdca in the cytosol. Lysophospholipase L1 (2-acylglycerophosphotidate, n-C18:0) (periplasm) (EC 3.1.1.5), encoded by AHPNMI_00320 or AHPNMI_01910.
- Glycerol-3-phosphate + CDP-1,2-diisohexadecanoylglycerol <=> CMP + Diisohexadecanoylphosphatidylglycerophosphate in the cytosol. isohexadecanoyl-CDPdiacylglycerol:sn-glycerol-3-phosphate 3-phosphatidyltransferase (EC 2.7.8.5), encoded by AHPNMI_08365 or AHPNMI_12770.
- H2O + 2-hexadec-9-enoyl-sn-glycerol 3-phosphate <=> 2 H+ + Glycerol-3-phosphate + hexadecenoate in the cytosol. Lysophospholipase L2 (2-acylglycerophosphotidate, n-C16:1) (EC 3.1.1.5), encoded by AHPNMI_00320 or AHPNMI_01910.
- Glycerol-3-phosphate + CDP-1,2-dioctadecanoylglycerol <=> CMP + Phosphatidylglycerophosphate dioctadecanoyl in the cytosol. Phosphatidylglycerol synthase (n-C18:0) (EC 2.7.8.5), encoded by AHPNMI_08365 or AHPNMI_12770.
- H2O + 2-hexadecanoyl-sn-glycerol 3-phosphate <=> 2 H+ + Glycerol-3-phosphate + Palmitate in the cytosol. Lysophospholipase L2 (2-acylglycerophosphotidate, n-C16:0) (EC 3.1.1.5), encoded by AHPNMI_00320 or AHPNMI_01910.
- Glycerol-3-phosphate + CDP-1,2-ditetradec-7-enoylglycerol <=> CMP + Phosphatidylglycerophosphate ditetradec-7-enoyl in the cytosol. Phosphatidylglycerol synthase (n-C14:1) (EC 2.7.8.5), encoded by AHPNMI_08365 or AHPNMI_12770.
- H2O + 2-tetradecanoyl-sn-glycerol 3-phosphate <=> 2 H+ + Glycerol-3-phosphate + Myristic acid in the cytosol. Lysophospholipase L2 (2-acylglycerophosphotidate, n-C14:0) (EC 3.1.1.5), encoded by AHPNMI_00320 or AHPNMI_01910.
- H2O + Glycerophosphoserine <=> L-Serine + H+ + Glycerol-3-phosphate in the cytosol. Glycerophosphodiester phosphodiesterase (Glycerophosphoserine) (EC 3.1.4.46), encoded by AHPNMI_14830.
- L-Serine + CDP-1,2-diisohexadecanoylglycerol => CMP + 2 H+ + Diisohexadecanoylphosphatidylserine in the cytosol. isohexadecanoyl-CDPdiacylglycerol-serine O-phosphatidyltransferase (EC 2.7.8.8), encoded by AHPNMI_13345.
- 2 H+ + Diisohexadecanoylphosphatidylserine => CO2 + Diisohexadecanoylphosphatidylethanolamine in the cytosol. isohexadecanoyl-phosphatidylserine decarboxylase (EC 4.1.1.65), encoded by AHPNMI_13340.
- L-Serine + CDP-1,2-diisotetradecanoylglycerol => CMP + 2 H+ + Diisotetradecanoylphosphatidylserine in the cytosol. isotetradecanoyl-CDPdiacylglycerol-serine O-phosphatidyltransferase (EC 2.7.8.8), encoded by AHPNMI_13345.
- 2 H+ + Diisotetradecanoylphosphatidylserine => CO2 + Diisotetradecanoylphosphatidylethanolamine in the cytosol. isotetradecanoyl-phosphatidylserine decarboxylase (EC 4.1.1.65), encoded by AHPNMI_13340.
- L-Serine + CDP-1,2-ditetradecanoylglycerol => CMP + 2 H+ + phosphatidylserine ditetradecanoyl in the cytosol. Phosphatidylserine syntase (n-C14:0) (EC 2.7.8.8), encoded by AHPNMI_13345.
- 2 H+ + phosphatidylserine ditetradecanoyl => CO2 + phosphatidylethanolamine ditetradecanoyl in the cytosol. Phosphatidylserine decarboxylase (n-C14:0) (EC 4.1.1.65), encoded by AHPNMI_13340.
- L-Serine + CDP-1,2-dihexadec-9-enoylglycerol => CMP + 2 H+ + phosphatidylserine dihexadec-9-enoyl in the cytosol. Phosphatidylserine syntase (n-C16:1) (EC 2.7.8.8), encoded by AHPNMI_13345.
- 2 H+ + phosphatidylserine dihexadec-9-enoyl => CO2 + phosphatidylethanolamine dihexadec-9enoyl in the cytosol. Phosphatidylserine decarboxylase (n-C16:1) (EC 4.1.1.65), encoded by AHPNMI_13340.
- L-Serine + CDP-1,2-dianteisopentadecanoylglycerol => CMP + 2 H+ + Dianteisopentadecanoylphosphatidylserine in the cytosol. anteisopentadecanoyl-CDPdiacylglycerol-serine O-phosphatidyltransferase (EC 2.7.8.8), encoded by AHPNMI_13345.
- 2 H+ + Dianteisopentadecanoylphosphatidylserine => CO2 + Dianteisopentadecanoylphosphatidylethanolamine in the cytosol. anteisopentadecanoyl-phosphatidylserine decarboxylase (EC 4.1.1.65), encoded by AHPNMI_13340.
- L-Serine + CDP-1,2-dianteisoheptadecanoylglycerol => CMP + 2 H+ + Dianteisoheptadecanoylphosphatidylserine in the cytosol. anteisoheptadecanoyl-CDPdiacylglycerol-serine O-phosphatidyltransferase (EC 2.7.8.8), encoded by AHPNMI_13345.
- 2 H+ + Dianteisoheptadecanoylphosphatidylserine => CO2 + Dianteisoheptadecanoylphosphatidylethanolamine in the cytosol. anteisoheptadecanoyl-phosphatidylserine decarboxylase (EC 4.1.1.65), encoded by AHPNMI_13340.
- L-Serine + CDP-1,2-dioctadecanoylglycerol => CMP + 2 H+ + phosphatidylserine dioctadecanoyl in the cytosol. Phosphatidylserine syntase (n-C18:0) (EC 2.7.8.8), encoded by AHPNMI_13345.
- 2 H+ + phosphatidylserine dioctadecanoyl => CO2 + phosphatidylethanolamine dioctadecanoyl in the cytosol. Phosphatidylserine decarboxylase (n-C18:0) (EC 4.1.1.65), encoded by AHPNMI_13340.
- 0.760143 L-Alanine + 27.7021 H2O + 35.617 ATP + 0.437749 L-Arginine + 0.356744 L-Asparagine + 0.356744 L-Aspartate + 0.135503 L-Cysteine + 0.38947 L-Glutamine + 0.38947 L-Glutamate + 0.9066 Glycine + 0.140237 L-Histidine + 0.429905 L-Isoleucine + 0.666697 L-Leucine + 0.507799 L-Lysine + 0.227461 L-Methionine + 0.274117 L-Phenylalanine + 0.327128 L-Proline + 0.319284 L-Serine + 0.375405 L-Threonine + 0.0841142 L-Tryptophan + 0.204066 L-Tyrosine + 0.626262 L-Valine => Protein + 35.617 ADP + 35.617 Phosphate + 35.617 H+ in the cytosol. Protein synthesis (B. subtilis), encoded by AHPNMI_15160 and AHPNMI_15135 and AHPNMI_00895 and AHPNMI_15035 and AHPNMI_15075 and AHPNMI_10375 and AHPNMI_09225 and AHPNMI_15120 and AHPNMI_16545 and AHPNMI_10620 and AHPNMI_09575 and AHPNMI_15115 and AHPNMI_15170 and AHPNMI_15020 and AHPNMI_15110 and AHPNMI_07935 and AHPNMI_15105 and AHPNMI_04310 and AHPNMI_04305 and AHPNMI_05700 and AHPNMI_15070 and AHPNMI_15090 and AHPNMI_15145 and AHPNMI_15030 and AHPNMI_16565 and AHPNMI_16560 and AHPNMI_09875 and AHPNMI_15085 and AHPNMI_13195 and AHPNMI_15395 and AHPNMI_09430 and AHPNMI_00885 and (AHPNMI_01035 or AHPNMI_02675 or AHPNMI_11010) and AHPNMI_15100 and (AHPNMI_01045 or AHPNMI_02695) and AHPNMI_12830 and AHPNMI_07555 and AHPNMI_02685 and AHPNMI_10510 and (AHPNMI_01040 or AHPNMI_02690) and AHPNMI_15080 and AHPNMI_00540 and AHPNMI_09235 and AHPNMI_16390 and AHPNMI_10380 and AHPNMI_09420 and AHPNMI_15095 and AHPNMI_15140 and AHPNMI_13200 and (AHPNMI_16740 or AHPNMI_16920) and AHPNMI_16550 and AHPNMI_15125 and AHPNMI_15130 and AHPNMI_15165 and AHPNMI_18420 and AHPNMI_10170 and AHPNMI_16380 and AHPNMI_15150 and AHPNMI_09655 and AHPNMI_00970 and AHPNMI_15040 and AHPNMI_03290 and AHPNMI_11015 and AHPNMI_11640 and AHPNMI_10315 and AHPNMI_08525 and AHPNMI_15155 and AHPNMI_04270 and AHPNMI_10150 and AHPNMI_17770 and AHPNMI_00295.
- L-Serine + CDP-1,2-didodecanoylglycerol => CMP + 2 H+ + phosphatidylserine didodecanoyl in the cytosol. Phosphatidylserine syntase (n-C12:0) (EC 2.7.8.8), encoded by AHPNMI_13345.
- 2 H+ + phosphatidylserine didodecanoyl => CO2 + phosphatidylethanolamine didodecanoyl in the cytosol. Phosphatidylserine decarboxylase (n-C12:0) (EC 4.1.1.65), encoded by AHPNMI_13340.
- L-Serine + CDP-1,2-diisopentadecanoylglycerol => CMP + 2 H+ + Diisopentadecanoylphosphatidylserine in the cytosol. isopentadecanoyl-CDPdiacylglycerol-serine O-phosphatidyltransferase (EC 2.7.8.8), encoded by AHPNMI_13345.
- 2 H+ + Diisopentadecanoylphosphatidylserine => CO2 + Diisopentadecanoylphosphatidylethanolamine in the cytosol. isopentadecanoyl-phosphatidylserine decarboxylase (EC 4.1.1.65), encoded by AHPNMI_13340.
- L-Serine + CDP-1,2-diisoheptadecanoylglycerol => CMP + 2 H+ + Diisoheptadecanoylphosphatidylserine in the cytosol. isoheptadecanoyl-CDPdiacylglycerol-serine O-phosphatidyltransferase (EC 2.7.8.8), encoded by AHPNMI_13345.
- 2 H+ + Diisoheptadecanoylphosphatidylserine => CO2 + Diisoheptadecanoylphosphatidylethanolamine in the cytosol. isoheptadecanoyl-phosphatidylserine decarboxylase (EC 4.1.1.65), encoded by AHPNMI_13340.
- L-Serine + CDP-1,2-dioctadec-11-enoylglycerol => CMP + 2 H+ + phosphatidylserine dioctadec-11-enoyl in the cytosol. Phosphatidylserine syntase (n-C18:1) (EC 2.7.8.8), encoded by AHPNMI_13345.
- 2 H+ + phosphatidylserine dioctadec-11-enoyl => CO2 + phosphatidylethanolamine dioctadec-11-enoyl in the cytosol. Phosphatidylserine decarboxylase (n-C18:1) (EC 4.1.1.65), encoded by AHPNMI_13340.
- L-Serine + CDP-1,2-ditetradec-7-enoylglycerol => CMP + 2 H+ + phosphatidylserine ditetradec-7-enoyl in the cytosol. Phosphatidylserine syntase (n-C14:1) (EC 2.7.8.8), encoded by AHPNMI_13345.
- 2 H+ + phosphatidylserine ditetradec-7-enoyl => CO2 + phosphatidylethanolamine ditetradec-7-enoyl in the cytosol. Phosphatidylserine decarboxylase (n-C14:1) (EC 4.1.1.65), encoded by AHPNMI_13340.
- L-Serine + CDP-1,2-dihexadecanoylglycerol => CMP + 2 H+ + phosphatidylserine dihexadecanoyl in the cytosol. Phosphatidylserine syntase (n-C16:0) (EC 2.7.8.8), encoded by AHPNMI_13345.
- 2 H+ + phosphatidylserine dihexadecanoyl => CO2 + phosphatidylethanolamine dihexadecanoyl in the cytosol. Phosphatidylserine decarboxylase (n-C16:0) (EC 4.1.1.65), encoded by AHPNMI_13340.
- Glycerol-3-phosphate + CDP-1,2-dianteisoheptadecanoylglycerol <=> CMP + Dianteisoheptadecanoylphosphatidylglycerophosphate in the cytosol. anteisoheptadecanoyl-CDPdiacylglycerol:sn-glycerol-3-phosphate 3-phosphatidyltransferase (EC 2.7.8.5), encoded by AHPNMI_08365 or AHPNMI_12770.
- Glycerol-3-phosphate + CDP-1,2-ditetradecanoylglycerol <=> CMP + Phosphatidylglycerophosphate ditetradecanoyl in the cytosol. Phosphatidylglycerol synthase (n-C14:0) (EC 2.7.8.5), encoded by AHPNMI_08365 or AHPNMI_12770.
- Glycerol-3-phosphate + CDP-1,2-diisoheptadecanoylglycerol <=> CMP + Diisoheptadecanoylphosphatidylglycerophosphate in the cytosol. isoheptadecanoyl-CDPdiacylglycerol:sn-glycerol-3-phosphate 3-phosphatidyltransferase (EC 2.7.8.5), encoded by AHPNMI_08365 or AHPNMI_12770.
- 2 H+ + Glycerol-3-phosphate + Palmitoyl-ACP => ACP + 1-hexadecanoyl-sn-glycerol 3-phosphate in the cytosol. glycerol-3-phosphate acyltransferase (C16:0) (EC 2.3.1.15), encoded by AHPNMI_08535 or AHPNMI_10330 or AHPNMI_12295 or AHPNMI_15545.
- H2O + 1-hexadec-9-enoyl-sn-glycerol 3-phosphate <=> 2 H+ + Glycerol-3-phosphate + hexadecenoate in the cytosol. Lysophospholipase L1 (2-acylglycerophosphotidate, n-C16:1) (periplasm) (EC 3.1.1.5), encoded by AHPNMI_00320 or AHPNMI_01910.
- Glycerol-3-phosphate + CDP-1,2-diisotetradecanoylglycerol <=> CMP + Diisotetradecanoylphosphatidylglycerophosphate in the cytosol. isotetradecanoyl-CDPdiacylglycerol:sn-glycerol-3-phosphate 3-phosphatidyltransferase (EC 2.7.8.5), encoded by AHPNMI_08365 or AHPNMI_12770.
- H2O + 1-tetradecanoyl-sn-glycerol 3-phosphate <=> H+ + Glycerol-3-phosphate + Myristic acid in the cytosol. Lysophospholipase L1 (2-acylglycerophosphotidate, n-C14:0) (periplasm) (EC 3.1.1.5), encoded by AHPNMI_00320 or AHPNMI_01910.
- Glycerol-3-phosphate + CDP-1,2-didodecanoylglycerol <=> CMP + Phosphatidylglycerophosphate didodecanoyl in the cytosol. Phosphatidylglycerol synthase (n-C12:0) (EC 2.7.8.5), encoded by AHPNMI_08365 or AHPNMI_12770.
- Glycerol-3-phosphate + CDP-1,2-dihexadec-9-enoylglycerol <=> CMP + Phosphatidylglycerophosphate dihexadec-9-enoyl in the cytosol. Phosphatidylglycerol synthase (n-C16:1) (EC 2.7.8.5), encoded by AHPNMI_08365 or AHPNMI_12770.
- H+ + Glycerol-3-phosphate => H2O + Glycerol 1,2-cyclic phosphate in the cytosol. Glycerol 1,2-cyclic phosphate 2-glycerophosphohydrolase (EC 3.1.4.42), no gene assigned.
- Glycerol 1,2-cyclic phosphate + H2O => DL-Glyceryl 1-phosphate in the cytosol. Glycerol 1,2-cyclic phosphate 2-glycerophosphohydrolase (EC 3.1.4.42), no gene assigned.
- H2O + 2-Acyl-sn-glycero-3-phosphoethanolamine tetradecanoyl <=> H+ + Glycerophosphoethanolamine + Myristic acid in the cytosol. Lysophospholipase L2 (2-acylglycerophosphoethanolamine, n-C14:0) (EC 3.1.1.5), encoded by AHPNMI_00320 or AHPNMI_01910.
- H2O + 1-Acyl-sn-glycero-3-phosphoethanolamine hexadec-9-enoyl <=> H+ + Glycerophosphoethanolamine + hexadecenoate in the cytosol. Lysophospholipase L1 (2-acylglycerophosphoethanolamine, n-C16:1) (periplasm) (EC 3.1.1.5), encoded by AHPNMI_00320 or AHPNMI_01910.
- H2O + 2-Acyl-sn-glycero-3-phosphoethanolamine dodecanoyl <=> H+ + Glycerophosphoethanolamine + ddca in the cytosol. Lysophospholipase L2 (2-acylglycerophosphoethanolamine, n-C12:0) (EC 3.1.1.5), encoded by AHPNMI_00320 or AHPNMI_01910.
- H2O + L-2-Lysophosphatidylethanolamine <=> H+ + Glycerophosphoethanolamine + octadecenoate in the cytosol. Lysophospholipase L1 (2-acylglycerophosphoethanolamine, n-C18:1) (periplasm) (EC 3.1.1.5), encoded by AHPNMI_00320 or AHPNMI_01910.
- H2O + 2-Acyl-sn-glycero-3-phosphoethanolamine (n-C16:0) <=> H+ + Palmitate + Glycerophosphoethanolamine in the cytosol. Lysophospholipase L2 (2-acylglycerophosphoethanolamine, n-C16:0) (EC 3.1.1.5), encoded by AHPNMI_00320 or AHPNMI_01910.
- H2O + 1-Acyl-sn-glycero-3-phosphoglycerol hexadecanoyl <=> H+ + Palmitate + Glycerophosphoglycerol in the cytosol. Lysophospholipase L1 (2-acylglycerophosphoglycerol, n-C16:0) (periplasm) (EC 3.1.1.5), encoded by AHPNMI_00320 or AHPNMI_01910.
- H2O + 2-Acyl-sn-glycero-3-phosphoglycerol hexadecanoyl <=> H+ + Palmitate + Glycerophosphoglycerol in the cytosol. Lysophospholipase L2 (2-acylglycerophosphoglycerol, n-C16:0) (EC 3.1.1.5), encoded by AHPNMI_00320 or AHPNMI_01910.
- H2O + 1-Acyl-sn-glycero-3-phosphoethanolamine hexadecanoyl <=> H+ + Palmitate + Glycerophosphoethanolamine in the cytosol. Lysophospholipase L1 (2-acylglycerophosphoethanolamine, n-C16:0) (periplasm) (EC 3.1.1.5), encoded by AHPNMI_00320 or AHPNMI_01910.
- H2O + 2-Acyl-sn-glycero-3-phosphoethanolamine octadec-11-enoyl <=> H+ + Glycerophosphoethanolamine + octadecenoate in the cytosol. Lysophospholipase L2 (2-acylglycerophosphoethanolamine, n-C18:1) (EC 3.1.1.5), encoded by AHPNMI_00320 or AHPNMI_01910.
- H2O + 2-Acyl-sn-glycero-3-phosphoethanolamine (n-C18:0) <=> H+ + Glycerophosphoethanolamine + ocdca in the cytosol. Lysophospholipase L2 (2-acylglycerophosphoethanolamine, n-C18:0) (EC 3.1.1.5), encoded by AHPNMI_00320 or AHPNMI_01910.
- H2O + 1-Acyl-sn-glycero-3-phosphoethanolamine tetradecanoyl <=> H+ + Glycerophosphoethanolamine + Myristic acid in the cytosol. Lysophospholipase L1 (2-acylglycerophosphoethanolamine, n-C14:0) (periplasm) (EC 3.1.1.5), encoded by AHPNMI_00320 or AHPNMI_01910.
- H2O + 1-Acyl-sn-glycero-3-phosphoethanolamine dodecanoyl <=> H+ + Glycerophosphoethanolamine + ddca in the cytosol. Lysophospholipase L1 (2-acylglycerophosphoethanolamine, n-C12:0) (periplasm) (EC 3.1.1.5), encoded by AHPNMI_00320 or AHPNMI_01910.
- H2O + 1-Acyl-sn-glycero-3-phosphoethanolamine tetradec-7-enoyl <=> H+ + Glycerophosphoethanolamine + tetradecenoate in the cytosol. Lysophospholipase L1 (2-acylglycerophosphoethanolamine, n-C14:1) (periplasm) (EC 3.1.1.5), encoded by AHPNMI_00320 or AHPNMI_01910.
- H2O + 2-Acyl-sn-glycero-3-phosphoethanolamine hexadec-9-enoyl <=> H+ + Glycerophosphoethanolamine + hexadecenoate in the cytosol. Lysophospholipase L2 (2-acylglycerophosphoethanolamine, n-C16:1) (EC 3.1.1.5), encoded by AHPNMI_00320 or AHPNMI_01910.
- H2O + 1-Acyl-sn-glycero-3-phosphoglycerol hexadec-9-enoyl <=> H+ + Glycerophosphoglycerol + hexadecenoate in the cytosol. Lysophospholipase L1 (2-acylglycerophosphoglycerol, n-C16:1) (periplasm) (EC 3.1.1.5), encoded by AHPNMI_00320 or AHPNMI_01910.
- H2O + Glycerophosphoglycerol => H+ + Glycerol-3-phosphate + Glycerol in the cytosol. Glycerophosphodiester phosphodiesterase (Glycerophosphoglycerol) (EC 3.1.4.46), encoded by AHPNMI_14830.
- 2 Phosphatidylglycerol dioctadecanoyl <=> Glycerol + Stearoylcardiolipin (B. subtilis) in the cytosol. stearoyl-cardiolipin synthase, encoded by AHPNMI_12765.
- H2O + 2-Acyl-sn-glycero-3-phosphoglycerol dodecanoyl <=> H+ + ddca + Glycerophosphoglycerol in the cytosol. Lysophospholipase L2 (2-acylglycerophosphoglycerol, n-C12:0) (EC 3.1.1.5), encoded by AHPNMI_00320 or AHPNMI_01910.
- H2O + 1-Acyl-sn-glycero-3-phosphoglycerol dodecanoyl <=> H+ + ddca + Glycerophosphoglycerol in the cytosol. Lysophospholipase L1 (2-acylglycerophosphoglycerol, n-C12:0) (periplasm) (EC 3.1.1.5), encoded by AHPNMI_00320 or AHPNMI_01910.
- H2O + 1-Acyl-sn-glycero-3-phosphoglycerol octadecanoyl <=> H+ + ocdca + Glycerophosphoglycerol in the cytosol. Lysophospholipase L1 (2-acylglycerophosphoglycerol, n-C18:0) (periplasm) (EC 3.1.1.5), encoded by AHPNMI_00320 or AHPNMI_01910.
- H2O + 2-Acyl-sn-glycero-3-phosphoglycerol octadecanoyl <=> H+ + ocdca + Glycerophosphoglycerol in the cytosol. Lysophospholipase L2 (2-acylglycerophosphoglycerol, n-C18:0) (EC 3.1.1.5), encoded by AHPNMI_00320 or AHPNMI_01910.
- H2O + 1-Acyl-sn-glycero-3-phosphoglycerol tetradec-7-enoyl <=> H+ + Glycerophosphoglycerol + tetradecenoate in the cytosol. Lysophospholipase L1 (2-acylglycerophosphoglycerol, n-C14:1) (periplasm) (EC 3.1.1.5), encoded by AHPNMI_00320 or AHPNMI_01910.
- H2O + 2-Acyl-sn-glycero-3-phosphoglycerol tetradecanoyl <=> H+ + Glycerophosphoglycerol + Myristic acid in the cytosol. Lysophospholipase L2 (2-acylglycerophosphoglycerol, n-C14:0) (EC 3.1.1.5), encoded by AHPNMI_00320 or AHPNMI_01910.
- H2O + 2-Acyl-sn-glycero-3-phosphoglycerol octadec-11-enoyl <=> H+ + Glycerophosphoglycerol + octadecenoate in the cytosol. Lysophospholipase L2 (2-acylglycerophosphoglycerol, n-C18:1) (EC 3.1.1.5), encoded by AHPNMI_00320 or AHPNMI_01910.
- H2O + 1-Acyl-sn-glycero-3-phosphoglycerol tetradecanoyl <=> H+ + Glycerophosphoglycerol + Myristic acid in the cytosol. Lysophospholipase L1 (2-acylglycerophosphoglycerol, n-C14:0) (periplasm) (EC 3.1.1.5), encoded by AHPNMI_00320 or AHPNMI_01910.
- H2O + 1-Acyl-sn-glycero-3-phosphoglycerol octadec-11-enoyl <=> H+ + Glycerophosphoglycerol + octadecenoate in the cytosol. Lysophospholipase L1 (2-acylglycerophosphoglycerol, n-C18:1) (periplasm) (EC 3.1.1.5), encoded by AHPNMI_00320 or AHPNMI_01910.
- H2O + 2-Acyl-sn-glycero-3-phosphoglycerol hexadec-9-enoyl <=> H+ + Glycerophosphoglycerol + hexadecenoate in the cytosol. Lysophospholipase L2 (2-acylglycerophosphoglycerol, n-C16:1) (EC 3.1.1.5), encoded by AHPNMI_00320 or AHPNMI_01910.
- ATP + CoA + hexadecenoate => PPi + AMP + Hexadecenoyl-CoA in the cytosol. fatty-acid--CoA ligase (hexadecenoate), peroxisomal, encoded by AHPNMI_01180 or AHPNMI_10335 or AHPNMI_12310.
- ATP + CoA + octadecenoate => PPi + AMP + Octadecenoyl-CoA in the cytosol. fatty-acid--CoA ligase (octadecenoate), encoded by AHPNMI_01180 or AHPNMI_10335 or AHPNMI_12310.
- H2O + gly-asp-L <=> Glycine + L-Aspartate in the cytosol. aminopeptidase (EC 3.4.13.18), encoded by AHPNMI_00570 or AHPNMI_15055 or AHPNMI_13285 or AHPNMI_06255 or AHPNMI_06255.
- H2O + Gly-Phe <=> Glycine + L-Phenylalanine in the cytosol. Gly-Phe aminopeptidase (EC 3.4.11.2), encoded by AHPNMI_00570 or AHPNMI_15055 or AHPNMI_13285 or AHPNMI_06255 or AHPNMI_06255.
- H2O + L-alanylglycine <=> Glycine + L-Alanine in the cytosol. aminopeptidase (EC 3.4.13.18), encoded by AHPNMI_00570 or AHPNMI_15055 or AHPNMI_13285 or AHPNMI_06255 or AHPNMI_06255.
- H2O + Gly-Tyr <=> Glycine + L-Tyrosine in the cytosol. Gly-Try aminopeptidase (EC 3.4.11.2), encoded by AHPNMI_00570 or AHPNMI_15055 or AHPNMI_13285 or AHPNMI_06255 or AHPNMI_06255.
- H2O + Gly-Gln <=> Glycine + L-Glutamine in the cytosol. aminopeptidase (EC 3.4.13.18), encoded by AHPNMI_00570 or AHPNMI_15055 or AHPNMI_13285 or AHPNMI_06255 or AHPNMI_06255.
- H2O + Gly-Cys <=> Glycine + L-Cysteine in the cytosol. Gly-Cys aminopeptidase (EC 3.4.11.2), encoded by AHPNMI_00570 or AHPNMI_15055 or AHPNMI_13285 or AHPNMI_06255 or AHPNMI_06255.
- H2O + gly-glu-L <=> L-Glutamate + Glycine in the cytosol. methionyl aminopeptidase, encoded by AHPNMI_00570 or AHPNMI_15055 or AHPNMI_13285 or AHPNMI_06255 or AHPNMI_06255.
- ATP + L-Glutamate + 10-Formyltetrahydrofolate => ADP + Phosphate + H+ + 10-Formyl-THF-L-glutamate in the cytosol. 10-Formyltetrahydrofolate:L-glutamate ligase (ADP-forming) (EC 6.3.2.12, 6.3.2.17), encoded by (AHPNMI_10985 or AHPNMI_15385) and (AHPNMI_10985 or AHPNMI_15385).
- H2O + ala-L-glu-L <=> L-Glutamate + L-Alanine in the cytosol. methionyl aminopeptidase, encoded by AHPNMI_00570 or AHPNMI_15055 or AHPNMI_13285 or AHPNMI_06255 or AHPNMI_06255.
- H2O + ala-L-Thr-L <=> L-Alanine + L-Threonine in the cytosol. methionyl aminopeptidase, encoded by AHPNMI_00570 or AHPNMI_15055 or AHPNMI_13285 or AHPNMI_06255 or AHPNMI_06255.
- H2O + Ala-Gln <=> L-Alanine + L-Glutamine in the cytosol. aminopeptidase (EC 3.4.13.18), encoded by AHPNMI_13285.
- H2O + ala-L-asp-L <=> L-Alanine + L-Aspartate in the cytosol. aminopeptidase (EC 3.4.13.18), encoded by AHPNMI_00570 or AHPNMI_15055 or AHPNMI_13285 or AHPNMI_06255 or AHPNMI_06255.
- H2O + Ala-His <=> L-Alanine + L-Histidine in the cytosol. aminopeptidase (EC 3.4.13.18), encoded by AHPNMI_00570 or AHPNMI_15055 or AHPNMI_13285 or AHPNMI_06255 or AHPNMI_06255.
- H2O + H+ + met-L-ala-L <=> L-Alanine + L-Methionine in the cytosol. methionyl aminopeptidase, encoded by AHPNMI_00570 or AHPNMI_15055 or AHPNMI_13285 or AHPNMI_06255 or AHPNMI_06255.
- H2O + Gly-Met <=> Glycine + L-Methionine in the cytosol. aminopeptidase (EC 3.4.13.18), encoded by AHPNMI_00570 or AHPNMI_15055 or AHPNMI_13285 or AHPNMI_06255 or AHPNMI_06255.
- H2O + Gly-Leu <=> Glycine + L-Leucine in the cytosol. Gly-Leu aminopeptidase (EC 3.4.11.2), encoded by AHPNMI_00570 or AHPNMI_15055 or AHPNMI_13285 or AHPNMI_06255 or AHPNMI_06255.
- H2O + gly-asn-L <=> Glycine + L-Asparagine in the cytosol. methionyl aminopeptidase, encoded by AHPNMI_00570 or AHPNMI_15055 or AHPNMI_13285 or AHPNMI_06255 or AHPNMI_06255.
- L-Glutamine + Chorismate => Pyruvate + L-Glutamate + H+ + ABEE in the cytosol. para-aminobenzoate synthetase component II, no gene assigned.
- Pyruvate + UTP => UDP + Phosphoenolpyruvate + H+ in the cytosol. UTP:pyruvate 2-O-phosphotransferase (EC 2.7.1.40), encoded by AHPNMI_01100 or AHPNMI_08445 or AHPNMI_14290.
- Pyruvate + CTP => Phosphoenolpyruvate + H+ + CDP in the cytosol. CTP:pyruvate 2-O-phosphotransferase (EC 2.7.1.40), encoded by AHPNMI_01100 or AHPNMI_08445 or AHPNMI_14290.
- Succinate + H+ + Cystathionine <=> L-Cysteine + O-Succinyl-L-homoserine in the cytosol. O-Succinyl-L-homoserine succinate-lyase (adding cysteine) (EC 2.5.1.48), encoded by AHPNMI_09040.
- 7-oxoheptanoic acid + NADH + H+ + L-Cysteine => 7-mercaptoheptanoic acid + NAD + L-Serine in the cytosol. 7-mercaptoheptanoate synthase, no gene assigned.
- UDP-glucose + 1,2-Dianteisopentadecanoyl-sn-glycerol <=> UDP + Monoglucosyl-1,2 dianteisopentadecanoylglycerol in the cytosol. anteisopentadecanoyl-UDP-glucosyltransferase (monoglucosyl), encoded by AHPNMI_06165.
- UDP-glucose + Monoglucosyl-1,2 dianteisopentadecanoylglycerol <=> UDP + Diglucosyl-1,2 dianteisopentadecanoylglycerol in the cytosol. anteisopentadecanoyl-UDP-glucosyltransferase (diglucosyl), encoded by AHPNMI_06165.
- H+ + Myristoyl-ACP + 1-tetradecanoyl-sn-glycerol 3-phosphate => ACP + 1,2-ditetradecanoyl-sn-glycerol 3-phosphate in the cytosol. 1-tetradecanoyl-sn-glycerol 3-phosphate O-acyltransferase (n-C14:0) (EC 2.3.1.51), encoded by AHPNMI_00065 or AHPNMI_01165.
- CTP + 1,2-ditetradecanoyl-sn-glycerol 3-phosphate => PPi + H+ + CDP-1,2-ditetradecanoylglycerol in the cytosol. CDP-diacylglycerol synthetase (n-C14:0) (EC 2.7.7.41), encoded by AHPNMI_07715.
- H2O + LACT <=> D-Glucose + Galactose in the cytosol. Lactose galactohydrolase (EC 3.2.1.108, 3.2.1.23), encoded by AHPNMI_04115 or AHPNMI_04125 or AHPNMI_06065 or AHPNMI_07625 or AHPNMI_12370.
- H2O + Maltopentaose <=> D-Glucose + Maltotetraose in the cytosol. Maltodextrin glucosidase (maltopentaose), encoded by AHPNMI_04290.
- H2O + Maltohexaose <=> D-Glucose + Maltopentaose in the cytosol. Maltodextrin glucosidase (maltohexaose), encoded by AHPNMI_04290.
- Maltose + Maltohexaose <=> D-Glucose + Maltoheptaose in the cytosol. Amylomaltase (maltohexaose) (EC 2.4.1.25), encoded by AHPNMI_01220 or AHPNMI_13445.
- Phosphate + Maltopentaose <=> Glucose-1-phosphate + Maltotetraose in the cytosol. Maltodextrin phosphorylase (maltopentaose), encoded by AHPNMI_08095 or AHPNMI_17765.
- Phosphate + Glycogen <=> Glucose-1-phosphate + glycogen(n-1) in the cytosol. 1,4-alpha-glucan-branching enzyme, encoded by AHPNMI_08095 or AHPNMI_17765.
- Phosphate + Maltohexaose <=> Glucose-1-phosphate + Maltopentaose in the cytosol. Maltodextrin phosphorylase (maltohexaose), encoded by AHPNMI_08095 or AHPNMI_17765.
- ADPglucose + glycogen(n-1) <=> ADP + Glycogen in the cytosol. glycogen synthase (ADPGlc) (EC 2.4.1.21), encoded by AHPNMI_09455.
- ATP + 1,2-Diacyl-sn-glycerol ditetradec-7-enoyl => ADP + 1,2-ditetradec-7-enoyl-sn-glycerol 3-phosphate in the cytosol. diacylglycerol kinase (n-C14:1) (EC 2.7.1.107), encoded by AHPNMI_05380 or AHPNMI_10940 or AHPNMI_14825 or AHPNMI_15805.
- CTP + 1,2-ditetradec-7-enoyl-sn-glycerol 3-phosphate => PPi + H+ + CDP-1,2-ditetradec-7-enoylglycerol in the cytosol. CDP-diacylglycerol synthetase (n-C14:1) (EC 2.7.7.41), encoded by AHPNMI_07715.
- ATP + 1,2-Dianteisoheptadecanoyl-sn-glycerol <=> ADP + 1,2-dianteisoheptadecanoyl-sn-glycerol 3-phosphate in the cytosol. anteisoheptadecanoyl-Diacylglycerol kinase (EC 2.7.1.107), encoded by AHPNMI_05380 or AHPNMI_10940 or AHPNMI_14825 or AHPNMI_15805.
- CTP + 1,2-dianteisoheptadecanoyl-sn-glycerol 3-phosphate => PPi + H+ + CDP-1,2-dianteisoheptadecanoylglycerol in the cytosol. anteisoheptadecanoyl-phosphatidate cytidylyltransferase (EC 2.7.7.41), encoded by AHPNMI_07715.
- NADPH + H+ + 13-methyl-3-oxo-tetra-decanoyl-ACP <=> NADP + 13-methyl-3-hydroxy-tetra-decanoyl-ACP in the cytosol. 13-methyl-3-oxo-tetra-decanoyl-ACP:NADP+ oxidoreductase (EC 1.1.1.0), encoded by AHPNMI_02385 or AHPNMI_15530.
- UDP-glucose + 1,2-Dianteisoheptadecanoyl-sn-glycerol <=> UDP + Monoglucosyl-1,2 dianteisoheptadecanoylglycerol in the cytosol. anteisoheptadecanoyl-UDP-glucosyltransferase (monoglucosyl), encoded by AHPNMI_06165.
- UDP-glucose + Monoglucosyl-1,2 dianteisoheptadecanoylglycerol <=> UDP + Diglucosyl-1,2 dianteisoheptadecanoylglycerol in the cytosol. anteisoheptadecanoyl-UDP-glucosyltransferase (diglucosyl), encoded by AHPNMI_06165.
- H2O + ATP + Selenomethionine => Phosphate + PPi + H+ + Se-Adenosylselenomethionine in the cytosol. ATP:L-selenomethione S-adenosyltransferase (EC 2.5.1.6), encoded by AHPNMI_16990.
- NADPH + H+ + 8-methyl-3-oxo-nonanoyl-ACP <=> NADP + 8-methyl-3-hydroxy-nonanoyl-ACP in the cytosol. 8-methyl-3-oxo-nonanoyl-ACP:NADP+ oxidoreductase (EC 1.1.1.0), encoded by AHPNMI_02385 or AHPNMI_15530.
- NAD + TTP => NADP + H+ + dTDP in the cytosol. NAD kinase (dTTP) (EC 2.7.1.23), encoded by AHPNMI_09480.
- H2O + gly-pro-L => Glycine + L-Proline in the cytosol. methionyl aminopeptidase, encoded by AHPNMI_00570 or AHPNMI_15055 or AHPNMI_13285 or AHPNMI_06255 or AHPNMI_06255.